Path2Models BMID000000140600: Benzoxazinoid biosynthesis
Organism: Hydrogenobaculum sp. (strain Y04AAS1)
1 reaction and 3 genes.
The model assigns no subsystems; reactions are grouped by the KEGG pathway of their KEGG reaction, so a group may be only a fragment of its pathway. Arrows are two-way because the pipeline did not curate directions.

1. (1S,2R)-1-C-(indol-3-yl)glycerol 3-phosphate D-glyceraldehyde-3-phosphate-lyase (MNXR5141_i), EC 4.1.2.8, 4.2.1.20
   indole + D-glyceraldehyde 3-phosphate <=> (1S,2R)-1-C-(indol-3-yl)glycerol 3-phosphate(2-)  (intracellular)
   Genes: HY04AAS1_1249 or MetaCyc_GH30_120_MONOMER or MetaCyc_GH30_1288_MONOMER

Genes: HY04AAS1_1249, MetaCyc_GH30_120_MONOMER, MetaCyc_GH30_1288_MONOMER